One subsystem of all_models_refined (auz107/DS_Lab), a genome-scale metabolic model of Cereibacter sphaeroides: 4 reactions.

1. glucose-1-phosphate thymidylyltransferase
   H + D-Glucose1-phosphate + dTTP <=> Diphosphate + dTDP-glucose

2. dTDP-glucose 4,6-dehydratase
   dTDP-glucose => H2O + 4,6-Dideoxy-4-oxo-dTDP-D-glucose

3. dTDP-4-dehydrorhamnose 3,5-epimerase
   4,6-Dideoxy-4-oxo-dTDP-D-glucose <=> dTDP-4-dehydro-6-deoxy-L-mannose

4. dTDP-4-dehydrorhamnose reductase
   NADPH + H + dTDP-4-dehydro-6-deoxy-L-mannose <=> NADP + dTDP-6-deoxy-L-mannose

Subsystem: Polyketide sugar unit biosynthesis